Porphyrin and chlorophyll metabolism in Treponema sp. UBA3862
Subsystem of 1947718.0 (lanl/friendlyNets), a genome-scale metabolic model of Treponema sp. UBA3862. It holds 15 reactions and 2 genes.
The model file names no subsystems; reactions are grouped by the subsystem or pathway that their identifiers have in BiGG, VMH, KEGG or MetaCyc, so a group may be only a fragment of its pathway.

- tRNA-Glu + ATP + L-Glutamate -> L-Glutamyl-tRNA-Glu + PPi + AMP + H+ in the cytosol. L-Glutamate:tRNA(Glu) ligase (AMP-forming) (EC 6.1.1.17, 6.1.1.24), encoded by MCR5172883.1 or MCR5172883.1.
- L-Threonine phosphate + H+ -> (R)-1-Aminopropan-2-yl phosphate + CO2 in the cytosol. L-threonine-O-3-phosphate carboxy-lyase (EC 4.1.1.81), encoded by MCR5171872.1.
- 2 5-Aminolevulinate -> 2 H2O + H+ + Porphobilinogen in the cytosol. 5-aminolevulinate hydro-lyase (adding 5-aminolevulinate and cyclizing; porphobilinogen-forming) (EC 4.2.1.24), no gene assigned.
- 4 Porphobilinogen + H2O -> Hydroxymethylbilane + 4 NH3 in the cytosol. porphobilinogen:(4-[2-carboxyethyl]-3-[carboxymethyl]pyrrol-2-yl)methyltransferase (hydrolysing) (EC 2.5.1.61, 4.3.1.8), no gene assigned.
- Hydroxymethylbilane -> UroporphyrinogenIII + H2O in the cytosol. Hydroxymethylbilane hydro-lyase(cyclizing) (EC 4.2.1.75), no gene assigned.
- 2 S-Adenosyl-L-methionine + UroporphyrinogenIII -> 2 S-Adenosyl-homocysteine + H+ + Precorrin 2 in the cytosol. S-Adenosyl-L-methionine:uroporphyrin-III C-methyltransferase (EC 2.1.1.107), no gene assigned.
- Precorrin 2 + NAD -> Sirohydrochlorin + NADH + 2 H+ in the cytosol. S-Adenosyl-L-methionine:uroporphyrin-III C-methyltransferase (EC 1.3.1.76), no gene assigned.
- Sirohydrochlorin + Fe2+ -> 2 H+ + Siroheme in the cytosol. S-Adenosyl-L-methionine:uroporphyrin-III C-methyltransferase (EC 4.99.1.4), no gene assigned.
- ATP + H+ + Cobinamide -> Triphosphate + Adenosyl cobinamide in the cytosol. ATP:cobinamide Cobeta-adenosyltransferase (EC 2.5.1.17), no gene assigned.
- Adenosyl cobinamide + ATP -> Adenosyl cobinamide phosphate + ADP + H+ in the cytosol. Adenosyl cobinamide kinase (EC 2.7.1.156), no gene assigned.
- GTP + Adenosyl cobinamide phosphate -> Adenosylcobinamide-GDP + PPi + H+ in the cytosol. Adenosyl cobinamide phosphate guanyltransferase (EC 2.7.7.62), no gene assigned.
- alpha-Ribazole + Adenosylcobinamide-GDP -> H+ + GMP + Calomide in the cytosol. Adenosylcobalamin 5'-phosphate synthase (EC 2.7.8.26), no gene assigned.
- Nicotinate ribonucleotide + Dimethylbenzimidazole -> H+ + Niacin + alpha-Ribazole 5'-phosphate in the cytosol. Nicotinate-nucleotide:dimethylbenzimidazole phospho-D-ribosyltransferase (EC 2.4.2.21), no gene assigned.
- alpha-Ribazole 5'-phosphate + H2O -> alpha-Ribazole + Phosphate in the cytosol. alpha-ribazole 5-phosphate phosphatase (EC 3.1.3.73), no gene assigned.
- 7(1)-Hydroxychlorophyll a + NADP -> Chlorophyll b + NADPH + H+ in the cytosol. 7(1)-hydroxychlorophyll-a:NADP+ oxidoreductase (EC 1.1.1.294), no gene assigned.